L_lactis_310 (DriesClose/Validation-PaRMMoSaHN): traumatin and (Z)-3-hexen-1-yl acetate biosynthesis
Organism: an organism or community that the file does not name
4 reactions and 4 genes.

reaction | equation | compartment | EC | gene rule | PMID
Ethanol:NADP+ oxidoreductase | NADP + Ethanol <-> H+ + NADPH + Acetaldehyde | cytosol | 1.1.1.2 | MAHDIM_12250 | -
Glycerol:NADP+ oxidoreductase | NADP + Glycerol <-> H+ + NADPH + D-Glyceraldehyde | cytosol | 1.1.1.2 | MAHDIM_01965 or MAHDIM_02315 or MAHDIM_10890 or MAHDIM_12250 | -
indole-3-ethanol:NADP+ oxidoreductase | NADP + Tryptophol <-> H+ + NADPH + Indoleacetaldehyde | cytosol | 1.1.1.2 | MAHDIM_12250 | -
6-Hydroxyhexanoate:NADP+ oxidoreductase | NADP + 6-Hydroxyhexanoate <-> H+ + NADPH + 6-Oxohexanoate | cytosol | 1.1.1.2 | MAHDIM_12250 | -

Genes: MAHDIM_12250, MAHDIM_01965, MAHDIM_02315, MAHDIM_10890